2-Oxocarboxylic acid metabolism - Geobacillus sp. Y412MC61
KEGG pathway gyc01210
Organism: Geobacillus sp. Y412MC61 (Prokaryotes > Bacteria > Bacilli > Geobacillus)
Derived from the reference map by orthology, which does not show that the pathway is active here.
Class: Pathway map

2-Oxocarboxylic acids, also called 2-oxo acids and alpha-keto acids, are the most elementary set of metabolites that includes pyruvate (2-oxopropanoate), 2-oxobutanoate, oxaloacetate (2-oxosuccinate) and 2-oxoglutarate. This diagram illustrates the architecture of chain extension and modification reaction modules for 2-oxocarboxylic acids. The chain extension module RM001 is a tricarboxylic pathway where acetyl-CoA derived carbon is used to extend the chain length by one. The chain modification modules RM002 (including RM032) and RM033, together with a reductive amination step (RC00006 or RC00036), generate basic and branched-chain amino acids, respectively. The modification module RM030 is used in the biosynthesis of glucosinolates, a class of plant secondary metabolites, for conversion to oxime followed by addition of thio-glucose moiety. Furthermore, the chain extension from 2-oxoadipate to 2-oxosuberate is followed by coenzyme B biosynthesis in methonogenic archaea.

[Valine/isoleucine biosynthesis, pyruvate => valine / 2-oxobutanoate => isoleucine (module M00019, complete in this genome)]
1) Pyruvate => (S)-2-Acetolactate. (S)-2-Acetolactate + CO2 <=> 2 Pyruvate (R00226, EC 2.2.1.6). Catalysed by acetolactate synthase I/II/III large subunit: GYMC61_0855, GYMC61_1252; acetolactate synthase I/III small subunit: GYMC61_0856.
2) (S)-2-Acetolactate <=> 3-Hydroxy-3-methyl-2-oxobutanoic acid (R05071, EC 1.1.1.86). Catalysed by ketol-acid reductoisomerase: GYMC61_0858.
3) 3-Hydroxy-3-methyl-2-oxobutanoic acid => (R)-2,3-Dihydroxy-3-methylbutanoate. (R)-2,3-Dihydroxy-3-methylbutanoate + NADP+ <=> 3-Hydroxy-3-methyl-2-oxobutanoic acid + NADPH + H+ (R04440, EC 1.1.1.86). Catalysed by ketol-acid reductoisomerase: GYMC61_0858.
* Alternative to steps 2-3: (S)-2-Acetolactate => (R)-2,3-Dihydroxy-3-methylbutanoate. (R)-2,3-Dihydroxy-3-methylbutanoate + NADP+ <=> (S)-2-Acetolactate + NADPH + H+ (R04439, EC 1.1.1.86). Catalysed by ketol-acid reductoisomerase: GYMC61_0858.
4) (R)-2,3-Dihydroxy-3-methylbutanoate => 3-Methyl-2-oxobutanoic acid. (R)-2,3-Dihydroxy-3-methylbutanoate <=> 3-Methyl-2-oxobutanoic acid + H2O (R04441, EC 4.2.1.9). Catalysed by dihydroxy-acid dehydratase: GYMC61_2871.
5) 3-Methyl-2-oxobutanoic acid <=> L-Valine. L-Valine + 2-Oxoglutarate <=> 3-Methyl-2-oxobutanoic acid + L-Glutamate (R01214, EC 2.6.1.42). Catalysed by branched-chain amino acid aminotransferase: GYMC61_0853.
6) New starting compound: 2-Oxobutanoate => (S)-2-Aceto-2-hydroxybutanoate. Pyruvate + 2-Oxobutanoate <=> (S)-2-Aceto-2-hydroxybutanoate + CO2 (R08648, EC 2.2.1.6). Catalysed by acetolactate synthase I/II/III large subunit: GYMC61_0855, GYMC61_1252; acetolactate synthase I/III small subunit: GYMC61_0856.
7) (S)-2-Aceto-2-hydroxybutanoate <=> (R)-3-Hydroxy-3-methyl-2-oxopentanoate (R05069, EC 1.1.1.86). Catalysed by ketol-acid reductoisomerase: GYMC61_0858.
8) (R)-3-Hydroxy-3-methyl-2-oxopentanoate => (R)-2,3-Dihydroxy-3-methylpentanoate. (R)-2,3-Dihydroxy-3-methylpentanoate + NADP+ <=> (R)-3-Hydroxy-3-methyl-2-oxopentanoate + NADPH + H+ (R05068, EC 1.1.1.86). Catalysed by ketol-acid reductoisomerase: GYMC61_0858.
9) (R)-2,3-Dihydroxy-3-methylpentanoate => (S)-3-Methyl-2-oxopentanoic acid. (R)-2,3-Dihydroxy-3-methylpentanoate <=> (S)-3-Methyl-2-oxopentanoic acid + H2O (R05070, EC 4.2.1.9). Catalysed by dihydroxy-acid dehydratase: GYMC61_2871.
10) (S)-3-Methyl-2-oxopentanoic acid <=> L-Isoleucine. L-Isoleucine + 2-Oxoglutarate <=> (S)-3-Methyl-2-oxopentanoic acid + L-Glutamate (R02199, EC 2.6.1.42). Catalysed by branched-chain amino acid aminotransferase: GYMC61_0853.

[Citrate cycle, first carbon oxidation, oxaloacetate => 2-oxoglutarate (module M00010, complete in this genome)]
1) Oxaloacetate + Acetyl-CoA => Citrate. Citrate + CoA <=> Acetyl-CoA + H2O + Oxaloacetate (R00351, EC 2.3.3.5). Catalysed by 2-methylcitrate synthase: GYMC61_0781.
2) Citrate => Isocitrate. Citrate <=> cis-Aconitate + H2O (R01325, EC 4.2.1.3). Catalysed by aconitate hydratase A / 2-methylisocitrate dehydratase: GYMC61_2141. Then: Isocitrate <=> cis-Aconitate + H2O (R01900, EC 4.2.1.3). Catalysed by aconitate hydratase A / 2-methylisocitrate dehydratase: GYMC61_2141. Alternatively: Citrate <=> Isocitrate (R01324, EC 4.2.1.3). Catalysed by aconitate hydratase A / 2-methylisocitrate dehydratase: GYMC61_2141.
3) Isocitrate => 2-Oxoglutarate. Isocitrate + NADP+ <=> Oxalosuccinate + NADPH + H+ (R01899, EC 1.1.1.42). Catalysed by isocitrate dehydrogenase: GYMC61_0782. Then: Oxalosuccinate <=> 2-Oxoglutarate + CO2 (R00268, EC 1.1.1.42). Catalysed by isocitrate dehydrogenase: GYMC61_0782. Alternatively: Isocitrate + NADP+ <=> 2-Oxoglutarate + CO2 + NADPH + H+ (R00267, EC 1.1.1.42). Catalysed by isocitrate dehydrogenase: GYMC61_0782.

[Ornithine biosynthesis, glutamate => ornithine (module M00028, complete in this genome)]
1) L-Glutamate => N-Acetyl-L-glutamate. Acetyl-CoA + L-Glutamate <=> CoA + N-Acetyl-L-glutamate (R00259, EC 2.3.1.1). Catalysed by glutamate N-acetyltransferase / amino-acid N-acetyltransferase: GYMC61_1594.
2) N-Acetyl-L-glutamate => N-Acetyl-L-glutamate 5-phosphate. ATP + N-Acetyl-L-glutamate <=> ADP + N-Acetyl-L-glutamate 5-phosphate (R02649, EC 2.7.2.8). Catalysed by acetylglutamate kinase: GYMC61_1595.
3) N-Acetyl-L-glutamate 5-phosphate => N-Acetyl-L-glutamate 5-semialdehyde. N-Acetyl-L-glutamate 5-semialdehyde + Orthophosphate + NADP+ <=> N-Acetyl-L-glutamate 5-phosphate + NADPH + H+ (R03443, EC 1.2.1.38). Catalysed by N-acetyl-gamma-glutamyl-phosphate reductase: GYMC61_1593.
4) N-Acetyl-L-glutamate 5-semialdehyde => N-Acetylornithine. N-Acetylornithine + 2-Oxoglutarate <=> N-Acetyl-L-glutamate 5-semialdehyde + L-Glutamate (R02283, EC 2.6.1.11). Catalysed by acetylornithine/N-succinyldiaminopimelate aminotransferase: GYMC61_1596.
5) N-Acetylornithine => L-Ornithine. N-Acetylornithine + L-Glutamate <=> L-Ornithine + N-Acetyl-L-glutamate (R02282, EC 2.3.1.35). Catalysed by glutamate N-acetyltransferase / amino-acid N-acetyltransferase: GYMC61_1594.

[Leucine biosynthesis, 2-oxoisovalerate => 2-oxoisocaproate (module M00432, complete in this genome)]
1) 3-Methyl-2-oxobutanoic acid + Acetyl-CoA => alpha-Isopropylmalate. alpha-Isopropylmalate + CoA <=> Acetyl-CoA + 3-Methyl-2-oxobutanoic acid + H2O (R01213, EC 2.3.3.13). Catalysed by 2-isopropylmalate synthase: GYMC61_0859.
2) alpha-Isopropylmalate => (2R,3S)-3-Isopropylmalate. alpha-Isopropylmalate <=> 2-Isopropylmaleate + H2O (R03968, EC 4.2.1.33). Catalysed by 3-isopropylmalate/(R)-2-methylmalate dehydratase large subunit: GYMC61_0861, GYMC61_3567; 3-isopropylmalate/(R)-2-methylmalate dehydratase small subunit: GYMC61_0862, GYMC61_3568. Then: (2R,3S)-3-Isopropylmalate <=> 2-Isopropylmaleate + H2O (R04001, EC 4.2.1.33). Catalysed by 3-isopropylmalate/(R)-2-methylmalate dehydratase large subunit: GYMC61_0861, GYMC61_3567; 3-isopropylmalate/(R)-2-methylmalate dehydratase small subunit: GYMC61_0862, GYMC61_3568.
3) (2R,3S)-3-Isopropylmalate => 4-Methyl-2-oxopentanoate. (2R,3S)-3-Isopropylmalate + NAD+ <=> (2S)-2-Isopropyl-3-oxosuccinate + NADH + H+ (R04426, EC 1.1.1.85). Catalysed by 3-isopropylmalate dehydrogenase: GYMC61_0860. Then: 4-Methyl-2-oxopentanoate + CO2 <=> (2S)-2-Isopropyl-3-oxosuccinate (R01652). Non-enzymatic.

[Isoleucine biosynthesis, pyruvate => 2-oxobutanoate (module M00535, partly present)]
1) Pyruvate => (R)-2-Methylmalate. Reaction R07399. No gene is listed for this step.
2) (R)-2-Methylmalate => 2-Methylmaleate. (R)-2-Methylmalate <=> 2-Methylmaleate + H2O (R03896, EC 4.2.1.35). Catalysed by 3-isopropylmalate/(R)-2-methylmalate dehydratase large subunit: GYMC61_0861, GYMC61_3567; 3-isopropylmalate/(R)-2-methylmalate dehydratase small subunit: GYMC61_0862, GYMC61_3568.
3) 2-Methylmaleate => D-erythro-3-Methylmalate. 2-Methylmaleate + H2O <=> D-erythro-3-Methylmalate (R03898, EC 4.2.1.35). Catalysed by 3-isopropylmalate/(R)-2-methylmalate dehydratase large subunit: GYMC61_0861, GYMC61_3567; 3-isopropylmalate/(R)-2-methylmalate dehydratase small subunit: GYMC61_0862, GYMC61_3568.
4) D-erythro-3-Methylmalate => 2-Oxobutanoate. 2-Oxobutanoate + CO2 + NADH + H+ <=> D-erythro-3-Methylmalate + NAD+ (R00994, EC 1.1.1.85). Catalysed by 3-isopropylmalate dehydrogenase: GYMC61_0860.

[Further reactions]
* L-Aspartate => 4-Phospho-L-aspartate. ATP + L-Aspartate <=> ADP + 4-Phospho-L-aspartate (R00480, EC 2.7.2.4). Catalysed by aspartate kinase: GYMC61_2061, GYMC61_3293.
* 4-Phospho-L-aspartate => L-Aspartate 4-semialdehyde. L-Aspartate 4-semialdehyde + Orthophosphate + NADP+ <=> 4-Phospho-L-aspartate + NADPH + H+ (R02291, EC 1.2.1.11). Catalysed by aspartate-semialdehyde dehydrogenase: GYMC61_2060.
* Links 2-Oxoglutarate + L-Phenylalanine and L-Glutamate + Phenylpyruvate. L-Phenylalanine + 2-Oxoglutarate <=> Phenylpyruvate + L-Glutamate (R00694, EC 2.6.1.1). Catalysed by aspartate aminotransferase: GYMC61_0507.
* Links 2-Oxoglutarate + L-Tyrosine and L-Glutamate + 3-(4-Hydroxyphenyl)pyruvate. L-Tyrosine + 2-Oxoglutarate <=> 3-(4-Hydroxyphenyl)pyruvate + L-Glutamate (R00734, EC 2.6.1.1). Catalysed by aspartate aminotransferase: GYMC61_0507.
* 2-Oxoglutarate => Succinyl-CoA. 2 Reduced ferredoxin + Succinyl-CoA + CO2 + 2 H+ <=> 2 Oxidized ferredoxin + 2-Oxoglutarate + CoA (R01197, EC 1.2.7.11, 1.2.7.3). Catalysed by 2-oxoglutarate/2-oxoacid ferredoxin oxidoreductase subunit alpha: GYMC61_2090; 2-oxoglutarate/2-oxoacid ferredoxin oxidoreductase subunit beta: GYMC61_2091.
* 2-Oxoglutarate => Succinyl-CoA. 2-Oxoglutarate + CoA + NAD+ <=> Succinyl-CoA + CO2 + NADH + H+ (R08549, EC 1.2.1.105). Catalysed by 2-oxoglutarate dehydrogenase E1 component: GYMC61_1796; dihydrolipoyl dehydrogenase: GYMC61_0264, GYMC61_1835; 2-oxoglutarate dehydrogenase E2 component (dihydrolipoamide succinyltransferase): GYMC61_1797.
* 2-Oxoadipate => Glutaryl-CoA. 2-Oxoadipate + CoA + NAD+ <=> Glutaryl-CoA + CO2 + NADH + H+ (R01933, EC 1.2.1.-). Catalysed by dihydrolipoyl dehydrogenase: GYMC61_0264, GYMC61_1835; 2-oxoglutarate dehydrogenase E2 component (dihydrolipoamide succinyltransferase): GYMC61_1797.
* Pyruvate => Acetyl-CoA. Pyruvate + CoA + NAD+ <=> Acetyl-CoA + CO2 + NADH + H+ (R00209, EC 1.2.1.104). Catalysed by pyruvate dehydrogenase E1 component subunit alpha: GYMC61_1832, GYMC61_3319; pyruvate dehydrogenase E1 component subunit beta: GYMC61_1833, GYMC61_3318; dihydrolipoyl dehydrogenase: GYMC61_0264, GYMC61_1835; pyruvate dehydrogenase E2 component (dihydrolipoyllysine-residue acetyltransferase): GYMC61_1519, GYMC61_1834, GYMC61_3320.
* Pyruvate => Acetyl-CoA. 2 Reduced ferredoxin + Acetyl-CoA + CO2 + 2 H+ <=> 2 Oxidized ferredoxin + Pyruvate + CoA (R01196, EC 1.2.7.11). Catalysed by 2-oxoglutarate/2-oxoacid ferredoxin oxidoreductase subunit alpha: GYMC61_2090; 2-oxoglutarate/2-oxoacid ferredoxin oxidoreductase subunit beta: GYMC61_2091.
* 3-Methyl-2-oxobutanoic acid => 2-Methylpropanoyl-CoA. 3-Methyl-2-oxobutanoic acid + CoA + NAD+ <=> 2-Methylpropanoyl-CoA + CO2 + NADH + H+ (R01210, EC 1.2.1.25). Catalysed by 2-oxoisovalerate dehydrogenase E1 component subunit alpha: GYMC61_0265, GYMC61_2853; 2-oxoisovalerate dehydrogenase E1 component subunit beta: GYMC61_0266, GYMC61_2852; dihydrolipoyl dehydrogenase: GYMC61_0264, GYMC61_1835; 2-oxoisovalerate dehydrogenase E2 component (dihydrolipoyl transacylase): GYMC61_0267.
* 2-Oxobutanoate <=> (S)-2-Aminobutanoate. (S)-2-Aminobutanoate + 2-Oxoglutarate <=> 2-Oxobutanoate + L-Glutamate (R10991, EC 2.6.1.42). Catalysed by branched-chain amino acid aminotransferase: GYMC61_0853.
* (S)-3-Methyl-2-oxopentanoic acid => (S)-2-Methylbutanoyl-CoA. (S)-3-Methyl-2-oxopentanoic acid + CoA + NAD+ <=> (S)-2-Methylbutanoyl-CoA + CO2 + NADH + H+ (R03171, EC 1.2.1.25). Catalysed by 2-oxoisovalerate dehydrogenase E1 component subunit alpha: GYMC61_0265, GYMC61_2853; 2-oxoisovalerate dehydrogenase E1 component subunit beta: GYMC61_0266, GYMC61_2852; dihydrolipoyl dehydrogenase: GYMC61_0264, GYMC61_1835; 2-oxoisovalerate dehydrogenase E2 component (dihydrolipoyl transacylase): GYMC61_0267.
* Oxaloacetate <=> L-Aspartate. L-Aspartate + 2-Oxoglutarate <=> Oxaloacetate + L-Glutamate (R00355, EC 2.6.1.1). Catalysed by aspartate aminotransferase: GYMC61_0507.
* alpha-Isopropylmalate => (2R,3S)-3-Isopropylmalate. (2R,3S)-3-Isopropylmalate <=> alpha-Isopropylmalate (R10170, EC 4.2.1.33). Catalysed by 3-isopropylmalate/(R)-2-methylmalate dehydratase large subunit: GYMC61_0861, GYMC61_3567; 3-isopropylmalate/(R)-2-methylmalate dehydratase small subunit: GYMC61_0862, GYMC61_3568.
* (2R,3S)-3-Isopropylmalate => 4-Methyl-2-oxopentanoate. (2R,3S)-3-Isopropylmalate + NAD+ <=> 4-Methyl-2-oxopentanoate + CO2 + NADH + H+ (R10052, EC 1.1.1.85). Catalysed by 3-isopropylmalate dehydrogenase: GYMC61_0860.
* 4-Methyl-2-oxopentanoate <=> L-Leucine. L-Leucine + 2-Oxoglutarate <=> 4-Methyl-2-oxopentanoate + L-Glutamate (R01090, EC 2.6.1.42). Catalysed by branched-chain amino acid aminotransferase: GYMC61_0853.
* 4-Methyl-2-oxopentanoate => 3-Methylbutanoyl-CoA. 4-Methyl-2-oxopentanoate + CoA + NAD+ <=> 3-Methylbutanoyl-CoA + CO2 + NADH + H+ (R01651, EC 1.2.1.25). Catalysed by 2-oxoisovalerate dehydrogenase E1 component subunit alpha: GYMC61_0265, GYMC61_2853; 2-oxoisovalerate dehydrogenase E1 component subunit beta: GYMC61_0266, GYMC61_2852; dihydrolipoyl dehydrogenase: GYMC61_0264, GYMC61_1835; 2-oxoisovalerate dehydrogenase E2 component (dihydrolipoyl transacylase): GYMC61_0267.
* 2-(2'-Methylthio)ethylmalic acid <=> 3-(2'-Methylthio)ethylmalic acid (R08620, EC 4.2.1.170). Catalysed by 3-isopropylmalate/(R)-2-methylmalate dehydratase large subunit: GYMC61_0861, GYMC61_3567.
* Links 2-Oxo-5-methylthiopentanoic acid and Homomethionine. 2-Oxo-5-methylthiopentanoic acid + L-Amino acid <=> Homomethionine + 2-Oxo acid (R08622, EC 2.6.1.-). Catalysed by branched-chain amino acid aminotransferase: GYMC61_0853.
* 2-(3'-Methylthio)propylmalic acid <=> 3-(3'-Methylthio)propylmalic acid (R08624, EC 4.2.1.170). Catalysed by 3-isopropylmalate/(R)-2-methylmalate dehydratase large subunit: GYMC61_0861, GYMC61_3567.
* Links 2-Oxo-6-methylthiohexanoic acid and Dihomomethionine. 2-Oxo-6-methylthiohexanoic acid + L-Amino acid <=> Dihomomethionine + 2-Oxo acid (R08626, EC 2.6.1.-). Catalysed by branched-chain amino acid aminotransferase: GYMC61_0853.
* 2-(4'-Methylthio)butylmalic acid <=> 3-(4'-Methylthio)butylmalic acid (R08628, EC 4.2.1.170). Catalysed by 3-isopropylmalate/(R)-2-methylmalate dehydratase large subunit: GYMC61_0861, GYMC61_3567.
* 2-(5'-Methylthio)pentylmalic acid <=> 3-(5'-Methylthio)pentylmalic acid (R08634, EC 4.2.1.170). Catalysed by 3-isopropylmalate/(R)-2-methylmalate dehydratase large subunit: GYMC61_0861, GYMC61_3567.
* 2-(6'-Methylthio)hexylmalic acid <=> 3-(6'-Methylthio)hexylmalic acid (R08641, EC 4.2.1.170). Catalysed by 3-isopropylmalate/(R)-2-methylmalate dehydratase large subunit: GYMC61_0861, GYMC61_3567.
* 2-(7'-Methylthio)heptylmalic acid <=> 3-(7'-Methylthio)heptylmalic acid (R08645, EC 4.2.1.170). Catalysed by 3-isopropylmalate/(R)-2-methylmalate dehydratase large subunit: GYMC61_0861, GYMC61_3567.

[Modules complete in this genome]
* Valine/isoleucine biosynthesis, pyruvate => valine / 2-oxobutanoate => isoleucine (M00019)
* Ornithine biosynthesis, glutamate => ornithine (M00028)
* Citrate cycle, first carbon oxidation, oxaloacetate => 2-oxoglutarate (M00010)
* Citrate cycle, second carbon oxidation, 2-oxoglutarate => oxaloacetate (M00011)
* Leucine biosynthesis, 2-oxoisovalerate => 2-oxoisocaproate (M00432)
* Pyruvate oxidation, pyruvate => acetyl-CoA (M00307)

[Related pathways]
* Citrate cycle (TCA cycle); Arginine biosynthesis; Alanine, aspartate and glutamate metabolism; Glycine, serine and threonine metabolism; Cysteine and methionine metabolism; Valine, leucine and isoleucine biosynthesis; Lysine biosynthesis; Lysine degradation; Pyruvate metabolism; Propanoate metabolism; Methane metabolism
